Histidine metabolism in Leptospira borgpetersenii serovar Hardjo-bovis str. L550
Subsystem of 355276.3 (emmamglass/PATHGENN), a genome-scale metabolic model of Leptospira borgpetersenii serovar Hardjo-bovis str. L550. It holds 12 reactions and 17 genes.
The model file names no subsystems; reactions are grouped by the subsystem or pathway that their identifiers have in BiGG, VMH, KEGG or MetaCyc, so a group may be only a fragment of its pathway.
The model names genes by KEGG entries, such as pgs:CPT03_09920. These are probably homologs, not this organism's own genes.

reaction | equation | compartment | EC | gene rule | PMID
N-Methylhistamine:Oxygen Oxidoreductase (Deaminating) (Copper-Containing) | 3-Methylhistamine + H2O + O2 → Methylimidazoleacetaldehyde + NH3 + H2O2 | cytosol | 1.4.3.4 | pgs:CPT03_09920 or cthe:Chro_2389 | -
Imidazole acetaldehyde:NAD+ oxidoreductase | Imidazole acetaldehyde + H2O + NAD ⇌ 4-Imidazoleacetate + NADH + 2 H+ | cytosol | 1.2.1.3 | lbj:LBJ_0465 or sld:T261_0279 | -
Histidinol dehydrogenase | L-Histidinol + NAD ⇌ NADH + H+ + L-Histidinal | cytosol | 1.1.1.23 | lbj:LBJ_1668 | -
Histidinal dehydrogenase | L-Histidinal + H2O + NAD ⇌ L-Histidine + NADH + 2 H+ | cytosol | 1.1.1.23 | lbj:LBJ_1668 | -
S-adenosyl-L-methionine:L-histidine Nalpha-methyltransferase | 3 S-Adenosyl-L-methionine + L-Histidine ⇌ Hercynine + 3 S-Adenosyl-homocysteine + 3 H+ | cytosol | 2.1.1.44 | scl:sce7073 | -
Phosphoribosyladenosine Triphosphate:Pyrophosphate Phosphoribosyltransferase | ATP + PRPP → Phosphoribosyl-ATP + PPi + H+ | cytosol | 2.4.2.17 | lbj:LBJ_2685 or lbj:LBJ_0938 | -
Phosphoribosyl-Atp Pyrophosphatase | H2O + Phosphoribosyl-ATP → Phosphoribosyl-AMP + PPi + 2 H+ | cytosol | 3.6.1.31 | lbj:LBJ_0473 | -
1-(5-phospho-D-ribosyl)-AMP 1,6-hydrolase | H2O + Phosphoribosyl-AMP ⇌ phosphoribosylformiminoaicar-phosphate | cytosol | 3.5.4.19 | lbj:LBJ_0634 | -
1-(5-Phosphoribosyl)-5-[(5-Phosphoribosylamino)Methylideneamino]Imidazole-4-Carboxamide Ketol-Isomerase | phosphoribosylformiminoaicar-phosphate ⇌ phosphoribulosylformimino-AICAR-phosphate | cytosol | 5.3.1.16 | lbl:LBL_0032 | -
GLUTAMIDOTRANS-RXN | phosphoribulosylformimino-AICAR-phosphate + L-Glutamine → D-erythro-imidazol-glycerol-phosphate + AICAR + L-Glutamate + H+ | cytosol | 2.4.2.-, 4.1.3.-, 4.3.2.10 | lbj:LBJ_1659 or lbj:LBJ_1158 or lbj:LBJ_0102 or lbj:LBJ_1157 | -
5-Amino-2-oxopentanoate:2-oxoglutarate aminotransferase | L-Glutamate + imidazole acetol-phosphate ⇌ L-histidinol-phosphate + 2-Oxoglutarate | cytosol | 2.6.1.9 | lbj:LBJ_2219 | -
D-erythro-1-(Imidazol-4-yl)glycerol 3-phosphate hydro-lyase | D-erythro-imidazol-glycerol-phosphate → imidazole acetol-phosphate + H2O | cytosol | 4.2.1.19 | lbj:LBJ_0101 | -